Male whole body metabolic reconstruction, Harvetta. (Digital-Metabolic-Twin-Centre/gpuGEM): Transport, extracellular (part 3 of 94)
Organism: Homo sapiens
17797 reactions and 281 genes.

- H2O [cytosol] + ATP [cytosol] + "Ursocholic acid; 3alpha,7beta,12alpha-Trihydroxy-5beta-cholan-24-oic acid; 3alpha,7beta,12alpha-Trihydroxy-5beta-cholanic acid; 7beta-Hydroxyisocholic acid; 7-Epicholic acid" [cytosol] → Hydrogen Ion [cytosol] + ADP [cytosol] + Phosphate [cytosol] + "Ursocholic acid; 3alpha,7beta,12alpha-Trihydroxy-5beta-cholan-24-oic acid; 3alpha,7beta,12alpha-Trihydroxy-5beta-cholanic acid; 7beta-Hydroxyisocholic acid; 7-Epicholic acid" [bpI]. UCHOLabc (sIEC), encoded by ABCC3 or ABCB11 or ABCC3 or ABCC3 or ABCC2 or ABCC4.
- Hydrogen carbonate [extracellular space] + Taurodeoxycholic acid [cytosol] ⇌ Hydrogen carbonate [cytosol] + Taurodeoxycholic acid [extracellular space]. "Transport of Taurodeoxycholate, Antiport with Bicarbonate", no gene assigned.
- Taurodeoxycholic acid [cytosol] + Hydrogen carbonate [luI] ⇌ Hydrogen carbonate [cytosol] + Taurodeoxycholic acid [luI]. Transport of Taurodeoxycholate, Antiport with Bicarbonate (sIEC), no gene assigned.
- Hydrogen carbonate [cytosol] + Glutathione [cytosol] + Tauroursodeoxycholate [extracellular space] → Hydrogen carbonate [extracellular space] + Tauroursodeoxycholate [cytosol] + Glutathione [extracellular space]. Resistance-Nodulation-Cell Division (Rnd) Tcdb:2.A.60.1.14, encoded by SLCO1A2. MetaNetX MNXR106044.
- Hydrogen carbonate [cytosol] + Glutathione [cytosol] + Glycoursodeoxycholic acid [extracellular space] → Hydrogen carbonate [extracellular space] + Glycoursodeoxycholic acid [cytosol] + Glutathione [extracellular space]. Resistance-Nodulation-Cell Division (Rnd) Tcdb:2.A.60.1.14, encoded by SLCO1A2. MetaNetX MNXR106045.
- Sodium [luI] + 2 Hydrogen carbonate [luI] ⇌ 2 Hydrogen carbonate [cytosol] + Sodium [cytosol]. Bicarbonate Transport (Na/Hco3 1:2 Symport) (sIEC), encoded by SLC4A5 or SLC4A4 or SLC4A5 or SLC4A5 or SLC4A5.
- Sodium [luI] + 3 Hydrogen carbonate [luI] ⇌ 3 Hydrogen carbonate [cytosol] + Sodium [cytosol]. Symport of Bicarbonate and Sodium (sIEC), encoded by SLC4A5 or SLC4A4 or SLC4A5 or SLC4A5 or SLC4A5.
- Potassium [cytosol] → Potassium [extracellular space]. Transport of Potassium, encoded by (KCNJ8 and ABCC8) or (KCNJ8 and ABCC9) or (KCNJ11 and ABCC8) or (KCNJ11 and ABCC9).
- H2O [cytosol] + Sodium [cytosol] + ATP [cytosol] + Potassium [extracellular space] → Hydrogen Ion [cytosol] + Sodium [extracellular space] + ADP [cytosol] + Phosphate [cytosol] + Potassium [cytosol]. Na+/K+ Exchanging ATPase (EC 3.6.3.9), encoded by (ATP1B1 and ATP1A3) or (ATP1A2 and ATP1B4) or (ATP1B3 and ATP1A1) or (ATP1B1 and ATP1A4) or (ATP1B2 and ATP1A3) or (ATP1B2 and ATP1A1) or (ATP1B2 and ATP1A2) or (ATP1B1 and ATP1A1) or (ATP1B4 and ATP1A1) or (ATP1A4 and ATP1B4) or (ATP1B1 and ATP1A2).
- Potassium [cytosol] → Potassium [bpI]. Transport of Potassium (sIEC), encoded by (KCNJ8 and ABCC8) or (KCNJ8 and ABCC9) or (KCNJ11 and ABCC8) or (KCNJ11 and ABCC9).
- H2O [cytosol] + Sodium [cytosol] + ATP [cytosol] + Potassium [bpI] → Hydrogen Ion [cytosol] + ADP [cytosol] + Phosphate [cytosol] + Potassium [cytosol] + Sodium [bpI]. Na+/K+ Exchanging ATPase (sIEC), encoded by (ATP1B1 and ATP1A3) or (ATP1A2 and ATP1B4) or (ATP1B3 and ATP1A1) or (ATP1B1 and ATP1A4) or (ATP1B2 and ATP1A3) or (ATP1B2 and ATP1A1) or (ATP1B2 and ATP1A2) or (ATP1B1 and ATP1A1) or (ATP1B4 and ATP1A1) or (ATP1A4 and ATP1B4) or (ATP1B1 and ATP1A2).
- Sodium [bpI] + L-Cysteine [bpI] → Sodium [cytosol] + L-Cysteine [cytosol]. Transport of L-Cysteine   via Sodium Symport, Reversible (sIEC), encoded by SLC6A14 or SLC38A2 or (SLC6A19 and CLTRN) or (SLC6A19 and ACE2).
- Sodium [bpI] + L-Alanine [bpI] → Sodium [cytosol] + L-Alanine [cytosol]. Alanine-Sodium Symporter (sIEC), encoded by SLC38A2 or SLC7A2 or SLC6A14 or SLC7A1 or SLC38A1 or SLC38A4 or SLC7A3 or (SLC6A19 and CLTRN) or (SLC6A19 and ACE2).
- Sodium [extracellular space] + L-Alanine [extracellular space] → Sodium [cytosol] + L-Alanine [cytosol]. Alanine-Sodium Symporter, encoded by SLC38A2 or SLC7A2 or SLC6A14 or SLC7A1 or SLC38A1 or SLC38A4 or SLC7A3 or (SLC6A19 and CLTRN) or (SLC6A19 and ACE2). MetaNetX MNXR95692.
- 5-Methyltetrahydrofolic acid [luI] → 5-Methyltetrahydrofolic acid [cytosol]. 5-Methyltetrahydrofolate Transport via Receptor Binding And Protolysis5-Methyltetrahydrofolate Transport via Anion Exchange5-Methyltetrahydrofolate Transport via Anion Antiport (sIEC), encoded by FOLR1 or FOLR1 or FOLR1 or FOLR1 or FOLR3 or FOLR1 or FOLR1.
- Adenosine [extracellular space] ⇌ Adenosine [cytosol]. Adenosine Faciliated Transport in Cytosol, encoded by SLC29A2 or SLC29A1. MetaNetX MNXR95460.
- Adenosine [luI] ⇌ Adenosine [cytosol]. Adenosine Faciliated Transport in CytosolAdenosine Transport (Na/Adn Symport)Adenosine Faciliated Transport from LysosomeAdenosine Faciliated Transport in MitochondriaAdenosine Transport (1:2 Na/Adn Symport) (sIEC), encoded by SLC29A2 or SLC29A1.
- Adenosine [bpI] ⇌ Adenosine [cytosol]. Adenosine Faciliated Transport in CytosolAdenosine Transport (Na/Adn Symport)Adenosine Faciliated Transport from LysosomeAdenosine Faciliated Transport in MitochondriaAdenosine Transport (1:2 Na/Adn Symport) (sIEC), encoded by SLC29A2 or SLC29A1.
- Sodium [luI] + Adenosine [luI] → Sodium [cytosol] + Adenosine [cytosol]. Adenosine Transport (Na/Adn Symport) (sIEC), encoded by SLC28A1 or SLC28A1 or SLC28A3 or SLC28A2.
- 2 Sodium [luI] + Adenosine [luI] → 2 Sodium [cytosol] + Adenosine [cytosol]. Adenosine Transport (1:2 Na/Adn Symport) (sIEC), encoded by SLC28A3.
- Alpha-Linolenic acid [luI] → Alpha-Linolenic acid [cytosol]. Fatty Acid Transport via Diffusion (sIEC), encoded by SLC27A5.
- Alpha-Linolenic acid [extracellular space] ⇌ Alpha-Linolenic acid [cytosol]. Fatty Acid Transport via Diffusion, encoded by SLC27A5. MetaNetX MNXR101110.
- Alpha-Linolenic acid [bpI] ⇌ Alpha-Linolenic acid [cytosol]. Fatty Acid Transport via Diffusion (sIEC), encoded by SLC27A5.
- Arachidonic acid [luI] → Arachidonic acid [cytosol]. Fatty Acid Transport via Diffusion (sIEC), encoded by SLC27A5.
- CoA [cytosol] + ATP [cytosol] + Arachidic acid [luI] → AMP [cytosol] + Pyrophosphate [cytosol] + Eicosanoyl-CoA [cytosol]. Uptake of Arachidate (sIEC), no gene assigned.
- H2O [cytosol] + 2 Sodium [luI] + ATP [cytosol] + Ascorbic acid [luI] → Hydrogen Ion [cytosol] + 2 Sodium [cytosol] + ADP [cytosol] + Phosphate [cytosol] + Ascorbic acid [cytosol]. Transport of L-Ascorbate by Svct1 Or Svct2 Transporter (sIEC), encoded by SLC23A1 or SLC23A2.
- Ascorbic acid [extracellular space] ⇌ Ascorbic acid [cytosol]. L-Ascorbate Transport via Facilitated Diffusion, no gene assigned. MetaNetX MNXR96048.
- Ascorbic acid [bpI] ⇌ Ascorbic acid [cytosol]. L-Ascorbate Transport via Facilitated DiffusionL-Ascorbate Transport via Proton Symport (sIEC), no gene assigned.
- Sodium [extracellular space] + L-Asparagine [extracellular space] → Sodium [cytosol] + L-Asparagine [cytosol]. L-Asparagine Transport in via Sodium Symport, encoded by SLC38A1 or SLC6A14 or SLC38A2 or SLC38A4 or (SLC6A19 and CLTRN) or (SLC6A19 and ACE2). MetaNetX MNXR96057.
- H2O [cytosol] + ATP [cytosol] + Bilirubin diglucuronide [cytosol] → Hydrogen Ion [cytosol] + ADP [cytosol] + Phosphate [cytosol] + Bilirubin diglucuronide [luI]. Bilirubin Beta-Diglucuronide Transport Mdr (sIEC), encoded by ABCC1 or ABCC2 or ABCC3.
- H2O [cytosol] + ATP [cytosol] + Mono(Glucosyluronic Acid)Bilirubin [cytosol] → Hydrogen Ion [cytosol] + ADP [cytosol] + Phosphate [cytosol] + Mono(Glucosyluronic Acid)Bilirubin [luI]. Bilirubin Monoglucuronide Transport Mdr (sIEC), encoded by ABCC1.
- H2O [cytosol] + 2 Sodium [luI] + ATP [cytosol] + Biotin [luI] → Hydrogen Ion [cytosol] + 2 Sodium [cytosol] + ADP [cytosol] + Phosphate [cytosol] + Biotin [cytosol]. Biotin Transport via Sodium SymportBiotin Transport via Sodium Symport (sIEC), encoded by SLC5A6.
- 2 Sodium [luI] + Cholic acid [luI] → 2 Sodium [cytosol] + Cholic acid [cytosol]. Cholate Transport via Sodium Symport (sIEC), encoded by SLC10A1 or SLC10A2.
- H2O [cytosol] + ATP [cytosol] + Cholic acid [cytosol] → Hydrogen Ion [cytosol] + ADP [cytosol] + Phosphate [cytosol] + Cholic acid [bpI]. ABC Bile Acid Transporter (sIEC), encoded by ABCC3 or ABCB11 or ABCC3 or ABCC3.
- H2O + Cholesterol Ester → Hydrogen Ion + Cholesterol + R Total in the luI. Hydrolysis of Cholesterol Ester by Cholesterol Esterase (sIEC), encoded by LIPA.
- R Total [luI] ⇌ R Total [cytosol]. Rtotal Transport (sIEC), no gene assigned.
- CoA [cytosol] + ATP [cytosol] + R Total [luI] → AMP [cytosol] + Pyrophosphate [cytosol] + R Total Coenzyme A [cytosol]. Uptake of Rtotal (sIEC), encoded by SLC27A4.
- Cholesterol [luI] → Cholesterol [cytosol]. Vesicular Transport (sIEC), no gene assigned.
- H2O [cytosol] + ATP [cytosol] + Cholesterol [cytosol] → Hydrogen Ion [cytosol] + ADP [cytosol] + Phosphate [cytosol] + Cholesterol [luI]. Cholesterol Intracellular TransportCholesterol Intracellular TransportCholesterol Intracellular TransportTransport of Cholesterol into the CytosolCholesterol Efflux (ATP Depedent) (sIEC), encoded by STARD3.
- H2O [cytosol] + ATP [cytosol] + Cholesterol [cytosol] → Hydrogen Ion [cytosol] + ADP [cytosol] + Phosphate [cytosol] + Cholesterol [bpI]. Cholesterol Intracellular TransportCholesterol Intracellular TransportCholesterol Intracellular TransportTransport of Cholesterol into the CytosolCholesterol Efflux (ATP Depedent) (sIEC), encoded by STARD3.
- Cholesterol [cytosol] → Cholesterol [bpI]. (bpI), no gene assigned.
- Choline [extracellular space] ⇌ Choline [cytosol]. Choline Uniport, encoded by SLC22A2 or SLC22A5 or SLC22A2. MetaNetX MNXR96693.
- Choline [luI] ⇌ Choline [cytosol]. Choline Uniport (sIEC), encoded by SLC22A2 or SLC22A5 or SLC22A2.
- Choline [bpI] ⇌ Choline [cytosol]. Choline Uniport (sIEC), encoded by SLC22A2 or SLC22A5 or SLC22A2.
- CO2 [extracellular space] ⇌ CO2 [cytosol]. CO2 Transporter via Diffusion, no gene assigned. MetaNetX MNXR96810.
- Carbon monoxide [cytosol] ⇌ Carbon monoxide [extracellular space]. Transporter of Carbon Monoxide via Diffusion, no gene assigned. MetaNetX MNXR96863.
- L-Carnitine [luI] ⇌ L-Carnitine [cytosol]. L-Carnitine Reversible TransportL-Carnitine Outward Transport (H+ Antiport)L-Carnitine Transport Out of Mitochondria via DiffusionL-Carnitine Inward Transport by Na+ SymportCarnitine Transport Peroxisome to Mitochondria (sIEC), encoded by SLC22A5.
- L-Carnitine [extracellular space] ⇌ L-Carnitine [cytosol]. L-Carnitine Reversible Transport, encoded by SLC22A5. MetaNetX MNXR96906.
- L-Carnitine [bpI] ⇌ L-Carnitine [cytosol]. L-Carnitine Reversible TransportL-Carnitine Outward Transport (H+ Antiport)L-Carnitine Transport Out of Mitochondria via DiffusionL-Carnitine Inward Transport by Na+ SymportCarnitine Transport Peroxisome to Mitochondria (sIEC), encoded by SLC22A5.
- Cytidine [extracellular space] ⇌ Cytidine [cytosol]. Cytidine Faciliated Transport in Cytosol, encoded by SLC29A2 or SLC29A1. MetaNetX MNXR97043.
- Cytidine [luI] ⇌ Cytidine [cytosol]. Cytidine Faciliated Transport in CytosolCytidine Transport in via Sodium SymportCytidine Faciliated Transport in MitochondriaCytidine Transport in NucleusCytidine Transport (1:2 Na/Cytd Symport)Cytidine Transport in via Proton Symport, Reversible (sIEC), encoded by SLC29A2 or SLC29A1.
- Cytidine [bpI] ⇌ Cytidine [cytosol]. Cytidine Faciliated Transport in CytosolCytidine Transport in via Sodium SymportCytidine Faciliated Transport in MitochondriaCytidine Transport in NucleusCytidine Transport (1:2 Na/Cytd Symport)Cytidine Transport in via Proton Symport, Reversible (sIEC), encoded by SLC29A2 or SLC29A1.
- Sodium [luI] + Cytidine [luI] → Sodium [cytosol] + Cytidine [cytosol]. Cytidine Transport in via Sodium Symport (sIEC), encoded by SLC28A1 or SLC28A1 or SLC28A3.
- 2 Sodium [luI] + Cytidine [luI] → 2 Sodium [cytosol] + Cytidine [cytosol]. Cytidine Transport (1:2 Na/Cytd Symport) (sIEC), encoded by SLC28A3.
- Ubiquinone-1 [luI] ⇌ Ubiquinone-1 [cytosol]. Transport of Q10 (sIEC), no gene assigned.
- Deoxyadenosine [extracellular space] ⇌ Deoxyadenosine [cytosol]. Deoxyadenosine Transport via Diffusion, encoded by SLC29A2. MetaNetX MNXR97081.
- Deoxyadenosine [luI] ⇌ Deoxyadenosine [cytosol]. Deoxyadenosine Transport via Diffusion (sIEC), encoded by SLC29A2.
- Deoxyadenosine [bpI] ⇌ Deoxyadenosine [cytosol]. Deoxyadenosine Transport via Diffusion (sIEC), encoded by SLC29A2.
- Diglyceride [luI] → Diglyceride [cytosol]. Diacylglycerol Transport (sIEC), no gene assigned.
- Deoxycytidine [extracellular space] ⇌ Deoxycytidine [cytosol]. Deoxycytidine Transport via Diffusion, encoded by SLC29A2. MetaNetX MNXR97208.
- Deoxycytidine [luI] ⇌ Deoxycytidine [cytosol]. Deoxycytidine Transport via Diffusion (sIEC), encoded by SLC29A2.
- Deoxycytidine [bpI] ⇌ Deoxycytidine [cytosol]. Deoxycytidine Transport via Diffusion (sIEC), encoded by SLC29A2.
- Deoxyguanosine [extracellular space] ⇌ Deoxyguanosine [cytosol]. Deoyguanosine Transport via Diffusion, encoded by SLC29A2. MetaNetX MNXR97324.
- Deoxyguanosine [luI] ⇌ Deoxyguanosine [cytosol]. Deoyguanosine Transport via DiffusionDeoyguanosine Transport in Mitochondria (sIEC), encoded by SLC29A2.
- Deoxyguanosine [bpI] ⇌ Deoxyguanosine [cytosol]. Deoyguanosine Transport via DiffusionDeoyguanosine Transport in Mitochondria (sIEC), encoded by SLC29A2.
- Dehydroascorbic acid [extracellular space] ⇌ Dehydroascorbic acid [cytosol]. Dehydroascorbate Transport (Uniport), encoded by SLC2A3 or SLC2A1 or SLC2A4. MetaNetX MNXR97356.
- Dehydroascorbic acid [luI] ⇌ Dehydroascorbic acid [cytosol]. Dehydroascorbate Transport (Uniport) (sIEC), encoded by SLC2A3 or SLC2A1 or SLC2A4.
- Dehydroascorbic acid [bpI] ⇌ Dehydroascorbic acid [cytosol]. Dehydroascorbate Transport (Uniport) (sIEC), encoded by SLC2A3 or SLC2A1 or SLC2A4.
- Deoxyinosine [extracellular space] ⇌ Deoxyinosine [cytosol]. Deoxyinosine Transport via Diffusion, encoded by SLC29A2. MetaNetX MNXR97466.
- Deoxyinosine [luI] ⇌ Deoxyinosine [cytosol]. Deoxyinosine Transport via Diffusion (sIEC), encoded by SLC29A2.
- Deoxyinosine [bpI] ⇌ Deoxyinosine [cytosol]. Deoxyinosine Transport via Diffusion (sIEC), encoded by SLC29A2.
- Deoxyuridine [extracellular space] ⇌ Deoxyuridine [cytosol]. Transport of Deoxyuridine via Diffusion, encoded by SLC29A2. MetaNetX MNXR97819.
- Deoxyuridine [luI] ⇌ Deoxyuridine [cytosol]. Transport of Deoxyuridine via_DiffusionTransport of Deoxyuridine, Nuclear (sIEC), encoded by SLC29A2.
- Deoxyuridine [bpI] ⇌ Deoxyuridine [cytosol]. Transport of Deoxyuridine via_DiffusionTransport of Deoxyuridine, Nuclear (sIEC), encoded by SLC29A2.
- Eicosapentaenoic acid [luI] → Eicosapentaenoic acid [cytosol]. Fatty Acid Transport via DiffusionIntracellular Transport of Timnodonic Acid (sIEC), no gene assigned.
- H2O + Flavin Mononucleotide → Phosphate + Riboflavin in the luI. Acid Phosphatase (FMN), Extracellular (sIEC), encoded by ACP1 or ACP1 or ACP1 or ALPI.
- Riboflavin [luI] → Riboflavin [cytosol]. Postulated Transport Reaction (sIEC), no gene assigned.
- H2O [cytosol] + ATP [cytosol] + Riboflavin [cytosol] → Hydrogen Ion [cytosol] + ADP [cytosol] + Phosphate [cytosol] + Riboflavin [bpI]. Secretion of Riboflavin (sIEC), encoded by SLC52A2 or SLC52A1.
- H2O [cytosol] + ATP [cytosol] + Riboflavin [luI] → Hydrogen Ion [cytosol] + ADP [cytosol] + Phosphate [cytosol] + Riboflavin [cytosol]. Riboflavin Transport (ATP Dependent) (sIEC), encoded by SLC52A3.
- Folic acid [luI] → Folic acid [cytosol]. Folate Transport by Folate Receptors (sIEC), encoded by FOLR1 or FOLR2 or FOLR3.
- D-Fructose [luI] ⇌ D-Fructose [cytosol]. Transport of D-Fructose via Uniport (sIEC), encoded by SLC2A8 or SLC2A2 or SLC2A7 or SLC2A5 or SLC2A11.
- D-Fructose [extracellular space] ⇌ D-Fructose [cytosol]. Transport of D-Fructose via Uniport, encoded by SLC2A8 or SLC2A2 or SLC2A7 or SLC2A5 or SLC2A11. MetaNetX MNXR99663.
- D-Fructose [bpI] ⇌ D-Fructose [cytosol]. Transport of D-Fructose via Uniport (sIEC), encoded by SLC2A8 or SLC2A2 or SLC2A7 or SLC2A5 or SLC2A11.
- H2O [cytosol] + 2 Sodium [luI] + ATP [cytosol] + D-Galactose [luI] → Hydrogen Ion [cytosol] + 2 Sodium [cytosol] + ADP [cytosol] + Phosphate [cytosol] + D-Galactose [cytosol]. Transport of D-Galactose from Extracellular Space to Cytosol of Mucosal Cells in Small Intestine (sIEC), encoded by SLC5A1.
- D-Galactose [luI] ⇌ D-Galactose [cytosol]. Galactose Transport (Uniport) (sIEC), encoded by SLC2A8 or SLC2A1 or SLC2A3 or SLC2A2 or SLC2A10.
- D-Galactose [extracellular space] ⇌ D-Galactose [cytosol]. Galactose Transport (Uniport), encoded by SLC2A8 or SLC2A1 or SLC2A3 or SLC2A2 or SLC2A10. MetaNetX MNXR100025.
- D-Galactose [bpI] ⇌ D-Galactose [cytosol]. Galactose Transport (Uniport) (sIEC), encoded by SLC2A8 or SLC2A1 or SLC2A3 or SLC2A2 or SLC2A10.
- Glucosamine [luI] ⇌ Glucosamine [cytosol]. Glucosamine Transport (Uniport) (sIEC), encoded by SLC2A1 or SLC2A4 or SLC2A2.
- Glucosamine [extracellular space] ⇌ Glucosamine [cytosol]. Glucosamine Transport (Uniport), encoded by SLC2A1 or SLC2A4 or SLC2A2. MetaNetX MNXR100035.
- Glucosamine [bpI] ⇌ Glucosamine [cytosol]. Glucosamine Transport (Uniport) (sIEC), encoded by SLC2A1 or SLC2A4 or SLC2A2.
- 2 Sodium [luI] + Glycocholic acid [luI] → 2 Sodium [cytosol] + Glycocholic acid [cytosol]. Glycocholate Transport via Sodium Symport (sIEC), encoded by SLC10A1 or SLC10A2.
- H2O [cytosol] + ATP [cytosol] + Glycocholic acid [cytosol] → Hydrogen Ion [cytosol] + ADP [cytosol] + Phosphate [cytosol] + Glycocholic acid [bpI]. ABC Bile Acid Transporter (sIEC), encoded by ABCC3 or ABCB11 or ABCC3 or ABCC3 or ABCC11.
- H2O [cytosol] + 2 Sodium [luI] + ATP [cytosol] + D-Glucose [luI] → Hydrogen Ion [cytosol] + 2 Sodium [cytosol] + ADP [cytosol] + Phosphate [cytosol] + D-Glucose [cytosol]. Transport of D-Glucose from Extracellular Space to Cytosol of Mucosal Cells in Small Intestine (sIEC), encoded by SLC5A1.
- D-Glucose [luI] ⇌ D-Glucose [cytosol]. Glucose Transport (Uniport) (sIEC), encoded by SLC2A11 or SLC2A4 or SLC2A9 or SLC2A12 or SLC2A1 or SLC2A6 or SLC2A8 or SLC2A2 or SLC2A7 or SLC2A9 or SLC2A14 or SLC2A3 or SLC2A10.
- D-Glucose [cytosol] → D-Glucose [bpI]. transport of glucose into the portal blood (bpI), encoded by SLC2A2.
- D-Glucose [extracellular space] ⇌ D-Glucose [cytosol]. Glucose Transport (Uniport) (EC 3.2.1.50), encoded by SLC2A11 or SLC2A4 or SLC2A9 or SLC2A12 or SLC2A1 or SLC2A6 or SLC2A8 or SLC2A2 or SLC2A7 or SLC2A9 or SLC2A14 or SLC2A3 or SLC2A10.
- Gamma-Linolenic acid [luI] → Gamma-Linolenic acid [cytosol]. Fatty Acid Transport via Diffusion (sIEC), encoded by SLC27A5.
- Gamma-Linolenic acid [extracellular space] ⇌ Gamma-Linolenic acid [cytosol]. Fatty Acid Transport via Diffusion, encoded by SLC27A5. MetaNetX MNXR101114.
- Gamma-Linolenic acid [bpI] ⇌ Gamma-Linolenic acid [cytosol]. Fatty Acid Transport via Diffusion (sIEC), encoded by SLC27A5.
- Sodium [luI] + Glycine [luI] → Sodium [cytosol] + Glycine [cytosol]. Transport of Glycine  via Sodium Symport (sIEC), encoded by SLC38A1 or SLC6A14 or SLC38A2 or SLC38A4 or (SLC6A19 and CLTRN) or (SLC6A19 and ACE2).
- Glycerol [luI] ⇌ Glycerol [cytosol]. Difussion of Glycerol Accross the Brush Border Membrane (sIEC), no gene assigned.
- Guanosine [extracellular space] ⇌ Guanosine [cytosol]. Guanosine Faciliated Transport in Cytosol, encoded by SLC29A2 or SLC29A1. MetaNetX MNXR100433.
- Guanosine [luI] ⇌ Guanosine [cytosol]. Guanosine Faciliated Transport in CytosolGuanosine Transport in via Sodium SymportGuanosine Transport in via Sodium (1:2) SymportGuanosine Transport in via Proton Symport Reversible (sIEC), encoded by SLC29A2 or SLC29A1.
- Guanosine [bpI] ⇌ Guanosine [cytosol]. Guanosine Faciliated Transport in CytosolGuanosine Transport in via Sodium SymportGuanosine Transport in via Sodium (1:2) SymportGuanosine Transport in via Proton Symport Reversible (sIEC), encoded by SLC29A2 or SLC29A1.
- Sodium [luI] + Guanosine [luI] → Sodium [cytosol] + Guanosine [cytosol]. Guanosine Transport in via Sodium Symport (sIEC), encoded by SLC28A2 or SLC28A3.
- 2 Sodium [luI] + Guanosine [luI] → 2 Sodium [cytosol] + Guanosine [cytosol]. Guanosine Transport in via Sodium (1:2) Symport (sIEC), encoded by SLC28A3.
- H2O [luI] ⇌ H2O [cytosol]. H2O Endoplasmic Reticulum TransportH2O Transport, Golgi ApparatusH2O Transport, LysosomalH2O Transport, MitochondrialH2O Transport, NuclearH2O Transport, PeroxisomalH2O Transport via Diffusion (sIEC), no gene assigned.
- Palmitoleic acid [luI] ⇌ Palmitoleic acid [cytosol]. Fatty Acid Transport via Diffusion (sIEC), encoded by SLC27A2.
- Palmitoleic acid [extracellular space] ⇌ Palmitoleic acid [cytosol]. Fatty Acid Transport via Diffusion, encoded by SLC27A2. MetaNetX MNXR80379.
- Palmitoleic acid [bpI] ⇌ Palmitoleic acid [cytosol]. Fatty Acid Transport via Diffusion (sIEC), encoded by SLC27A2.
- Sodium [luI] + L-Isoleucine [luI] → Sodium [cytosol] + L-Isoleucine [cytosol]. Transport of L-Isoleucine  via Sodium Symport (sIEC), encoded by SLC6A14 or (SLC6A19 and CLTRN) or (SLC6A19 and ACE2).
- Inosine [extracellular space] ⇌ Inosine [cytosol]. Transport of Inosine (Diffusion), encoded by SLC29A2 or SLC29A1. MetaNetX MNXR100849.
- Inosine [luI] ⇌ Inosine [cytosol]. Transport of Inosine (Diffusion)Transport of Inosine via Sodium SymportInosine Transport in via Sodium (1:2) SymportInosine Transport in via Proton Symport, Reversible (sIEC), encoded by SLC29A2 or SLC29A1.
- Inosine [bpI] ⇌ Inosine [cytosol]. Transport of Inosine (Diffusion)Transport of Inosine via Sodium SymportInosine Transport in via Sodium (1:2) SymportInosine Transport in via Proton Symport, Reversible (sIEC), encoded by SLC29A2 or SLC29A1.
- Sodium [luI] + Inosine [luI] → Sodium [cytosol] + Inosine [cytosol]. Transport of Inosine via Sodium Symport (sIEC), encoded by SLC28A2 or SLC28A3.
- 2 Sodium [luI] + Inosine [luI] → 2 Sodium [cytosol] + Inosine [cytosol]. Inosine Transport in via Sodium (1:2) Symport (sIEC), encoded by SLC28A3.
- Linoleic acid [luI] → Linoleic acid [cytosol]. Linoleic Acid (N-C18:2) Transport in via Diffusion (sIEC), encoded by SLC27A5.
- Linoleic acid [extracellular space] ⇌ Linoleic acid [cytosol]. Linoleic Acid (N-C18:2) Transport in via Diffusion, encoded by SLC27A5. MetaNetX MNXR101107.
- Linoleic acid [bpI] ⇌ Linoleic acid [cytosol]. Linoleic Acid (N-C18:2) Transport in via Diffusion (sIEC), encoded by SLC27A5.
- CoA [cytosol] + ATP [cytosol] + Linoleic acid [luI] → AMP [cytosol] + Pyrophosphate [cytosol] + Linoleoyl-CoA [cytosol]. Uptake of Linoleic Acid (sIEC), encoded by SLC27A4.
- 1-Acyl-Sn-Glycero-3-Phosphocholine [luI] ⇌ 1-Acyl-Sn-Glycero-3-Phosphocholine [cytosol]. Lysophosphatidylcholine Transport (sIEC), no gene assigned.
- 1-Acyl-Sn-Glycero-3-Phosphocholine [extracellular space] ⇌ 1-Acyl-Sn-Glycero-3-Phosphocholine [cytosol]. Lysophosphatidylcholine Transport, no gene assigned. MetaNetX MNXR101130.
- 1-Acyl-Sn-Glycero-3-Phosphocholine [bpI] ⇌ 1-Acyl-Sn-Glycero-3-Phosphocholine [cytosol]. Lysophosphatidylcholine Transport (sIEC), no gene assigned.
- Monoacylglycerol 2 [luI] ⇌ Monoacylglycerol 2 [cytosol]. Monoacylglycerol 2 Transport (sIEC), no gene assigned.
- D-Mannose [luI] ⇌ D-Mannose [cytosol]. Mannose Transport (Uniport) (sIEC), encoded by SLC2A1 or SLC2A3 or SLC2A2.
- D-Mannose [extracellular space] ⇌ D-Mannose [cytosol]. Mannose Transport (Uniport), encoded by SLC2A1 or SLC2A3 or SLC2A2. MetaNetX MNXR101402.
- D-Mannose [bpI] ⇌ D-Mannose [cytosol]. Mannose Transport (Uniport) (sIEC), encoded by SLC2A1 or SLC2A3 or SLC2A2.
- Sodium [luI] + L-Methionine [luI] → Sodium [cytosol] + L-Methionine [cytosol]. L-Methionine Transport in via Sodium Symport (sIEC), encoded by SLC38A1 or SLC6A14 or SLC38A2 or SLC22A5 or (SLC6A19 and CLTRN) or (SLC6A19 and ACE2).
- Sodium [extracellular space] + L-Methionine [extracellular space] → Sodium [cytosol] + L-Methionine [cytosol]. L-Methionine Transport in via Sodium Symport, encoded by SLC38A1 or SLC6A14 or SLC38A2 or SLC22A5 or (SLC6A19 and CLTRN) or (SLC6A19 and ACE2). MetaNetX MNXR101492.
- Nicotinic acid [luI] → Nicotinic acid [cytosol]. Uptake of Nicotinic Acid (sIEC), no gene assigned.
- Niacinamide [luI] → Niacinamide [cytosol]. Uptake of Nicotinamide Acid (sIEC), no gene assigned.
- Niacinamide [cytosol] → Niacinamide [bpI]. release of nicotinamide at the basolateral surface (bpI), no gene assigned.
- Oxygen [extracellular space] ⇌ Oxygen [cytosol]. O2 Transport (Diffusion), no gene assigned. MetaNetX MNXR102090.
- Oxygen [luI] ⇌ Oxygen [cytosol]. Transport of Oxygen, Endoplasmic ReticulumTransport of Oxygen, (Diffusion)Transport of Oxygen, NuclearTransport of Oxygen, PeroxisomalO2 Transport (Diffusion) (sIEC), no gene assigned.
- CoA [cytosol] + ATP [cytosol] + Stearic acid [luI] → AMP [cytosol] + Pyrophosphate [cytosol] + Stearoyl-CoA [cytosol]. Uptake of Octadecanoate (N-C18:0) (sIEC), no gene assigned.
- Oleic acid [extracellular space] ⇌ Oleic acid [cytosol]. Fatty Acid Transport via Diffusion, encoded by SLC27A5. MetaNetX MNXR69581.
- Oleic acid [bpI] ⇌ Oleic acid [cytosol]. Fatty Acid Transport via Diffusion (sIEC), encoded by SLC27A5.
- Caprylic acid [luI] ⇌ Caprylic acid [cytosol]. Octanoate Transport via Diffusion (sIEC), no gene assigned.
- Caprylic acid [extracellular space] ⇌ Caprylic acid [cytosol]. Octanoate Transport via Diffusion, no gene assigned. MetaNetX MNXR99126.
- Caprylic acid [bpI] ⇌ Caprylic acid [cytosol]. Octanoate Transport via Diffusion (sIEC), no gene assigned.
- CoA [cytosol] + ATP [cytosol] + Oleic acid [luI] → AMP [cytosol] + Pyrophosphate [cytosol] + Oleoyl-CoA [cytosol]. Uptake of Octadecenoate (sIEC), encoded by SLC27A4.
- CoA [cytosol] + ATP [cytosol] + Palmitic acid [luI] → AMP [cytosol] + Pyrophosphate [cytosol] + Palmityl-CoA [cytosol]. Transport of Hexadecanoate (sIEC), encoded by SLC27A4.
- Phosphatidylethanolamine [luI] ⇌ Phosphatidylethanolamine [cytosol]. Phosphatidylethanolamine Transport (sIEC), no gene assigned.
- Sodium [luI] + L-Phenylalanine [luI] → Sodium [cytosol] + L-Phenylalanine [cytosol]. Transport of L-Phenylalanine  via Sodium Symport (sIEC), encoded by (SLC38A2) or (SLC7A3) or (SLC6A14) or (SLC7A2) or (SLC38A1) or (SLC7A1) or (SLC38A4) or ((SLC6A19) and (CLTRN or ACE2)).
- H2O [cytosol] + ATP [cytosol] + Vitamin K1 [luI] → Hydrogen Ion [cytosol] + ADP [cytosol] + Phosphate [cytosol] + Vitamin K1 [cytosol]. Transport of Phylloquinone (sIEC), no gene assigned.
- Vitamin K1 [cytosol] → Vitamin K1 [bpI]. Transport of Vitamin K into Lymph (sIEC), no gene assigned.
- Phosphate [cytosol] ⇌ Phosphate [extracellular space]. Facilitated Diffusion (EC 4.2.1.1), no gene assigned.
- 3 Sodium [luI] + Phosphate [luI] ⇌ 3 Sodium [cytosol] + Phosphate [cytosol]. Phosphate Transport In/Out via Three Na+ Symporter (sIEC), encoded by SLC17A4 or SLC17A3 or SLC17A2 or SLC17A1 or SLC34A1 or SLC34A2.
- L-Palmitoylcarnitine [cytosol] ⇌ L-Palmitoylcarnitine [mitochondrion]. Transport of L-Palmitoylcarnitine, no gene assigned.
- H2O + Palmityl-CoA → Cysteamine + Pantothenic acid in the luI. (R)-Pantetheine Amidohydrolase (sIEC), no gene assigned.
- Cysteamine + Oxygen → 2 Hydrogen Ion + Hypotaurine in the luI. Cysteamine:Oxygen Oxidoreductase, Extracellular (sIEC), no gene assigned.
- H2O [cytosol] + 2 Sodium [luI] + ATP [cytosol] + Pantothenic acid [luI] → Hydrogen Ion [cytosol] + 2 Sodium [cytosol] + ADP [cytosol] + Phosphate [cytosol] + Pantothenic acid [cytosol]. Pantothenate Sodium Symporter IiPantothenate Sodium Symporter Ii (sIEC), encoded by SLC5A6.
- Pantothenic acid [cytosol] → Pantothenic acid [bpI]. Release of Pantothenate (sIEC), no gene assigned.
- Sodium [luI] + L-Proline [luI] → Sodium [cytosol] + L-Proline [cytosol]. Na+/Proline-L SymporterProline Transport (Sodium Symport) (2:1) (sIEC), encoded by SLC38A4 or SLC38A1 or SLC38A2 or (SLC6A19 and CLTRN) or (SLC6A19 and ACE2).
- Putrescine [extracellular space] ⇌ Putrescine [cytosol]. Diffusion of Putriscine into the Endothelial Cells, no gene assigned.
- Putrescine [luI] ⇌ Putrescine [cytosol]. Diffusion of Putriscine into the Endothelial Cells (sIEC), no gene assigned.
- Putrescine [bpI] ⇌ Putrescine [cytosol]. Diffusion of Putriscine into the Endothelial Cells (sIEC), no gene assigned.
- Pyridoxamine [extracellular space] ⇌ Pyridoxamine [cytosol]. Transport of Pyridoxamine via Diffusion, no gene assigned. MetaNetX MNXR103358.
- Pyridoxamine [luI] ⇌ Pyridoxamine [cytosol]. Transport of Pyridoxamine via Diffusion (sIEC), no gene assigned.
- Pyridoxamine [bpI] ⇌ Pyridoxamine [cytosol]. Transport of Pyridoxamine via Diffusion (sIEC), no gene assigned.
- Pyridoxine [extracellular space] ⇌ Pyridoxine [cytosol]. Transport of Pyridoxine via Diffusion, no gene assigned. MetaNetX MNXR103364.
- Pyridoxine [luI] ⇌ Pyridoxine [cytosol]. Transport of Pyridoxine via Diffusion (sIEC), no gene assigned.
- Pyridoxine [bpI] ⇌ Pyridoxine [cytosol]. Transport of Pyridoxine via Diffusion (sIEC), no gene assigned.
- Pyridoxal [extracellular space] ⇌ Pyridoxal [cytosol]. Transport of Pyridoxal, no gene assigned. MetaNetX MNXR103370.
- Pyridoxal [luI] ⇌ Pyridoxal [cytosol]. Transport of Pyridoxal (sIEC), no gene assigned.
- Pyridoxal [bpI] ⇌ Pyridoxal [cytosol]. Transport of Pyridoxal (sIEC), no gene assigned.
- QH2 [cytosol] ⇌ QH2 [extracellular space]. Transport of Ubiquinol into Lymph, no gene assigned. MetaNetX MNXR103390.
- Vitamin A [luI] → Vitamin A [cytosol]. Retinol Trasnport by Stra6 (sIEC), encoded by (RBP4 and STRA6 and RBP1) or (RBP4 and STRA6 and RBP2).
- All-trans-retinoic acid [cytosol] ⇌ All-trans-retinoic acid [extracellular space]. Retinoic Acid Transport, no gene assigned. MetaNetX MNXR103426.
- D-Ribose [extracellular space] ⇌ D-Ribose [cytosol]. Ribose Transport via Diffusion, no gene assigned. MetaNetX MNXR104036.
- D-Ribose [luI] ⇌ D-Ribose [cytosol]. Ribose Transport via DiffusionRibose Transport in via Proton Symporter (sIEC), no gene assigned.
- D-Ribose [bpI] ⇌ D-Ribose [cytosol]. Ribose Transport via DiffusionRibose Transport in via Proton Symporter (sIEC), no gene assigned.
- CoA [cytosol] + ATP [cytosol] + R Total 2 Position [luI] → AMP [cytosol] + Pyrophosphate [cytosol] + R Total 2 Coenzyme A [cytosol]. Uptake of Rtotal2 (sIEC), encoded by SLC27A4.
- R Total 2 Position [luI] ⇌ R Total 2 Position [cytosol]. Rtotal2 Transport (sIEC), no gene assigned.
- CoA [cytosol] + ATP [cytosol] + R Total 3 Position [luI] → AMP [cytosol] + Pyrophosphate [cytosol] + R Total 3 Coenzyme A [cytosol]. uptake of Rtotal3 by enterocytes, encoded by SLC27A4.
- R Total 3 Position [luI] ⇌ R Total 3 Position [cytosol]. difussion of fatty acid accross the brush border membrane, no gene assigned.
- Sorbitol [luI] → Sorbitol [cytosol]. Transport of Sorbitol (Diffusion) (sIEC), no gene assigned.
- Sorbitol [cytosol] ⇌ Sorbitol [bpI]. D-sorbitol transport, extracellular (bpI), no gene assigned.
- Cysteine-S-sulfate [cytosol] ⇌ Cysteine-S-sulfate [extracellular space]. Secretion of Sulfocysteine into Extracellular Space, no gene assigned. MetaNetX MNXR104356.
- Spermidine [luI] ⇌ Spermidine [cytosol]. Active Transport (sIEC), no gene assigned.
- Spermidine [cytosol] ⇌ Spermidine [extracellular space]. Active Transport, no gene assigned. MetaNetX MNXR4891.
- Spermidine [cytosol] ⇌ Spermidine [bpI]. Active Transport (sIEC), no gene assigned.
- Spermine [extracellular space] ⇌ Spermine [cytosol]. Absorption for Spermine Across the Basolateral Side, encoded by SLC22A1.
- Spermine [luI] ⇌ Spermine [cytosol]. Absorption for Spermine Across the Basolateral Side (sIEC), encoded by SLC22A1.
- Spermine [bpI] ⇌ Spermine [cytosol]. Absorption for Spermine Across the Basolateral Side (sIEC), encoded by SLC22A1.
- 2 Sodium [luI] + Taurocholic acid [luI] → 2 Sodium [cytosol] + Taurocholic acid [cytosol]. Taurocholate Transport via Sodium Symport (sIEC), encoded by SLC10A1 or SLC10A2.
- H2O [cytosol] + ATP [cytosol] + Taurocholic acid [cytosol] → Hydrogen Ion [cytosol] + ADP [cytosol] + Phosphate [cytosol] + Taurocholic acid [bpI]. ABC Bile Acid Transporter (sIEC), encoded by ABCC3 or ABCB11 or ABCC3 or ABCC3 or ABCC11.
- Sodium [luI] + Thymidine [luI] → Sodium [cytosol] + Thymidine [cytosol]. Thymidine Transport in via Sodium Symport (sIEC), encoded by SLC28A1 or SLC28A1 or SLC28A3.
- 2 Sodium [luI] + Thymidine [luI] → 2 Sodium [cytosol] + Thymidine [cytosol]. Thymidine Transport (1:2 Na/Thymd Symport) (sIEC), encoded by SLC28A3.
- Thymidine [extracellular space] → Thymidine [cytosol]. Thymd Transport, encoded by SLC29A2 or SLC29A1. MetaNetX MNXR104821.
- Thymidine [luI] → Thymidine [cytosol]. Thymd Transport (sIEC), encoded by SLC29A2 or SLC29A1.
- Sodium [luI] + L-Tryptophan [luI] → Sodium [cytosol] + L-Tryptophan [cytosol]. L-Tryptophan Transport in via Sodium Symport (sIEC), encoded by SLC6A14 or (SLC6A19 and CLTRN) or (SLC6A19 and ACE2).
- CoA [cytosol] + ATP [cytosol] + Myristic acid [luI] → AMP [cytosol] + Pyrophosphate [cytosol] + Tetradecanoyl-CoA [cytosol]. Uptake of Hexadecanoate (sIEC), no gene assigned.
- Sodium [luI] + L-Tyrosine [luI] → Sodium [cytosol] + L-Tyrosine [cytosol]. L-Tyrosine Transport in via Sodium Symport (sIEC), encoded by SLC6A14 or (SLC6A19 and CLTRN) or (SLC6A19 and ACE2).
- Urea [extracellular space] ⇌ Urea [cytosol]. Urea Transport via Facilitate Diffusion, encoded by SLC5A1. MetaNetX MNXR105156.
- H2O [extracellular space] + Urea [extracellular space] ⇌ H2O [cytosol] + Urea [cytosol]. "Urea, Water Symport", encoded by SLC5A1. MetaNetX MNXR105156.
- Urea [bpI] ⇌ Urea [cytosol]. Urea, Water SymportUrea Transport via DiffusionUrea Transport via Facilitate Diffusion (sIEC), encoded by SLC5A1.
- H2O [bpI] + Urea [bpI] ⇌ H2O [cytosol] + Urea [cytosol]. Urea, Water Symport (sIEC), encoded by SLC5A1.
- Uridine [extracellular space] ⇌ Uridine [cytosol]. Uridine Faciliated Transport in Cytosol, encoded by SLC29A2 or SLC29A1. MetaNetX MNXR105165.
- Uridine [luI] ⇌ Uridine [cytosol]. Uridine Faciliated Transport in CytosolUridine Transport in via Sodium SymportTransport of Uridine via Sodium Symport (1:2)Uridine Transport in via Proton Symport Reversible (sIEC), encoded by SLC29A2 or SLC29A1.
- Uridine [bpI] ⇌ Uridine [cytosol]. Uridine Faciliated Transport in CytosolUridine Transport in via Sodium SymportTransport of Uridine via Sodium Symport (1:2)Uridine Transport in via Proton Symport Reversible (sIEC), encoded by SLC29A2 or SLC29A1.
- Sodium [luI] + Uridine [luI] → Sodium [cytosol] + Uridine [cytosol]. Uridine Transport in via Sodium Symport (sIEC), encoded by SLC28A1 or SLC28A1 or SLC28A3 or SLC28A2.
- 2 Sodium [luI] + Uridine [luI] → 2 Sodium [cytosol] + Uridine [cytosol]. Transport of Uridine via Sodium Symport (1:2) (sIEC), encoded by SLC28A3.
- Sodium [luI] + L-Valine [luI] → Sodium [cytosol] + L-Valine [cytosol]. L-Valine Transport in via Sodium Symport (sIEC), encoded by SLC6A14 or (SLC6A19 and CLTRN) or (SLC6A19 and ACE2).
- Vitamin D3 [luI] ⇌ Vitamin D3 [cytosol]. Vitamin D3 Release (sIEC), no gene assigned.
- Vitamin D3 [cytosol] ⇌ Vitamin D3 [extracellular space]. Vitamin D3 Release, no gene assigned. MetaNetX MNXR105203.
- D-Xylitol [luI] ⇌ D-Xylitol [cytosol]. Xylitol Transport via Passive Diffusion (sIEC), no gene assigned.
- D-Xylitol [extracellular space] ⇌ D-Xylitol [cytosol]. Xylitol Transport via Passive Diffusion, no gene assigned. MetaNetX MNXR105264.
- D-Xylitol [bpI] ⇌ D-Xylitol [cytosol]. Xylitol Transport via Passive Diffusion (sIEC), no gene assigned.
- Sodium [bpI] + L-Asparagine [bpI] → Sodium [cytosol] + L-Asparagine [cytosol]. L-Asparagine Transport in via Sodium Symport (sIEC), encoded by SLC38A1 or SLC6A14 or SLC38A2 or SLC38A4 or (SLC6A19 and CLTRN) or (SLC6A19 and ACE2).
- H2O [cytosol] + ATP [cytosol] + Bilirubin diglucuronide [cytosol] → Hydrogen Ion [cytosol] + ADP [cytosol] + Phosphate [cytosol] + Bilirubin diglucuronide [bpI]. Bilirubin Beta-Diglucuronide Transport Mdr (sIEC), encoded by ABCC1 or ABCC2 or ABCC3.
- CO2 [bpI] ⇌ CO2 [cytosol]. CO2 Endoplasmic Reticular Transport via DiffusionCO2 Golgi TransportCO2 Transport (Diffusion), MitochondrialCO2 Peroxisomal TransportCO2 Transporter via Diffusion (sIEC), no gene assigned.
- Carbon monoxide [cytosol] ⇌ Carbon monoxide [bpI]. Transporter of Carbon Monoxide via Diffusion (sIEC), no gene assigned.
- Fe3+ [cytosol] → Fe3+ [bpI]. Transport of Ferrous Iron into Blood (sIEC), encoded by SLC40A1.
- Sodium [bpI] + L-Methionine [bpI] → Sodium [cytosol] + L-Methionine [cytosol]. L-Methionine Transport in via Sodium Symport (sIEC), encoded by SLC38A1 or SLC6A14 or SLC38A2 or SLC22A5 or (SLC6A19 and CLTRN) or (SLC6A19 and ACE2).
- Phosphatidylcholine [cytosol] → Phosphatidylcholine [bpI]. Transport of Phosphatidylcholine (sIEC), no gene assigned.
- Phosphate [cytosol] ⇌ Phosphate [bpI]. Facilitated Diffusion (sIEC), no gene assigned.
- QH2 [cytosol] ⇌ QH2 [bpI]. Transport of Ubiquinol into Lymph (sIEC), no gene assigned.
- All-trans-retinoic acid [cytosol] ⇌ All-trans-retinoic acid [bpI]. Retinoic Acid TransportRetinoic Acid Transport in ErRetinoic Acid Transport in Er (13-Cis) (sIEC), no gene assigned.
- Cysteine-S-sulfate [cytosol] ⇌ Cysteine-S-sulfate [bpI]. Secretion of Sulfocysteine into Extracellular Space (sIEC), no gene assigned.
- Triglyceride [cytosol] → Triglyceride [bpI]. (bpI), no gene assigned.
- Cholesterol Ester [cytosol] → Cholesterol Ester [bpI]. Cholesterol Ester Transporter (sIEC), no gene assigned.
- L-Dopa [extracellular space] ⇌ L-Dopa [cytosol]. "3, 4-Dihydroxy-L-Phenylalanine Transport", encoded by SLC16A10. MetaNetX MNXR94838.
- L-Dopa [cytosol] → L-Dopa [bpC]. 3, 4-Dihydroxy-L-Phenylalanine Transport (Colon), encoded by SLC16A10.
- L-Leucine [cytosol] + L-Dopa [bpC] → L-Dopa [cytosol] + L-Leucine [bpC]. Transport of 3, 4-Dihydroxy-L-Phenylalanine by Lat1 in Association with 4F2Hc, Across the Apical Surface of the Membranes (Colon), encoded by SLC7A5 and SLC3A2.